One subsystem of Genome-scale model of Yarrowia lipolytica W29 (yhong075-sketch/iyali26_gem), a genome-scale metabolic model of Yarrowia lipolytica: 34 reactions and 6 genes.

1. fatty-acid--CoA ligase (decanoate), EC 6.2.1.3, 6.2.1.2
   CoA + ATP + decanoate => decanoyl-CoA + AMP + diphosphate  (peroxisome)
   Genes: YALI1_E19172g [YALI1E19172g]
   Rhea 33627, 33628; MetaNetX MNXR190996

2. fatty-acid--CoA ligase (dodecanoate)
   CoA + ATP + laurate => lauroyl-CoA + AMP + diphosphate  (peroxisome)
   Genes: YALI1_E19172g [YALI1E19172g]

3. fatty-acid--CoA ligase (hexadecanoate), EC 6.2.1.3
   CoA + ATP + palmitate => palmitoyl-CoA + AMP + diphosphate  (peroxisome)
   Genes: YALI1_E19172g [YALI1E19172g]
   Rhea 30751, 30752; KEGG R01280; MetaNetX MNXR191008

4. fatty-acid--CoA ligase (octanoate), EC 6.2.1.3, 6.2.1.2, 6.2.1.1
   CoA + ATP + octanoate => octanoyl-CoA + AMP + diphosphate  (peroxisome)
   Genes: YALI1_E19172g [YALI1E19172g]
   Rhea 33631, 33632; MetaNetX MNXR191037

5. fatty-acid--CoA ligase (tetradecanoate), EC 6.2.1.3, 6.2.1.-
   CoA + ATP + myristate => myristoyl-CoA + AMP + diphosphate  (peroxisome)
   Genes: YALI1_E19172g [YALI1E19172g]
   Rhea 33619, 33620; MetaNetX MNXR191004

6. elongase I (3-oxotetradecanoyl-CoA), EC 2.3.1.199, 2.3.1.-
   lauroyl-CoA + malonyl-CoA => CoA + CO2 + 3-oxotetradecanoyl-CoA  (endosomal membrane)
   Genes: YALI1_B26350g [YALI1B26350g]
   Rhea 60140, 60141; MetaNetX MNXR122920

7. B-ketoacyl-CoA reductase ((S)-3-hydroxytetradecanoyl-CoA), EC 1.1.1.330
   H+_p+1 + 3-oxotetradecanoyl-CoA + NADPH => NADP(+)_C21H28N7O17P3 + (S)-3-hydroxytetradecanoyl-CoA  (endosomal membrane)
   Genes: COBRAProtein882 [YALI1A06453g]

8. B-hydroxyacyl-CoA dehydratase (trans-tetradec-2-enoyl-CoA), EC 4.2.1.74, 4.2.1.134
   (S)-3-hydroxytetradecanoyl-CoA <=> H2O + trans-tetradec-2-enoyl-CoA + 4 H+_p+1  (endosomal membrane)
   Genes: YALI1_F15781g [YALI1F15781g]
   MetaNetX MNXR163119

9. trans-2-enoyl-CoA reductase (n-C14:0CoA), EC 1.3.1.93
   5 H+_p+1 + NADPH + trans-tetradec-2-enoyl-CoA => myristoyl-CoA + NADP(+)_C21H28N7O17P3  (endosomal membrane)
   Genes: YALI1_A05116g [YALI1A05116g]

10. elongase I (3-oxopalmitoyl-CoA), EC 2.3.1.199, 2.3.1.-
   malonyl-CoA + myristoyl-CoA => 4 H+_p+1 + CoA + CO2 + 3-oxopalmitoyl-CoA  (endosomal membrane)
   Genes: YALI1_B26350g [YALI1B26350g]

11. B-ketoacyl-CoA reductase ((S)-3-hydroxypalmitoyl-CoA), EC 1.1.1.330
   5 H+_p+1 + 3-oxopalmitoyl-CoA + NADPH => NADP(+)_C21H28N7O17P3 + (S)-3-hydroxypalmitoyl-CoA  (endosomal membrane)
   Genes: COBRAProtein882 [YALI1A06453g]

12. B-hydroxyacyl-CoA dehydratase (trans-hexadec-2-enoyl-CoA), EC 4.2.1.74, 4.2.1.134
   (S)-3-hydroxypalmitoyl-CoA <=> H2O + trans-hexadec-2-enoyl-CoA  (endosomal membrane)
   Genes: YALI1_F15781g [YALI1F15781g]

13. trans-2-enoyl-CoA reductase (n-C16:0CoA), EC 1.3.1.93
   H+_p+1 + NADPH + trans-hexadec-2-enoyl-CoA => palmitoyl-CoA + NADP(+)_C21H28N7O17P3  (endosomal membrane)
   Genes: YALI1_A05116g [YALI1A05116g]

14. elongase II (3-oxooctadecanoyl-CoA), EC 2.3.1.199, 2.3.1.-
   malonyl-CoA + palmitoyl-CoA => CoA + CO2 + 3-oxooctadecanoyl-CoA  (endosomal membrane)
   Genes: YALI1_B26350g [YALI1B26350g]
   Rhea 35315, 35316; KEGG R07758; MetaNetX MNXR190458

15. B-ketoacyl-CoA reductase (3-hydroxyoctadecanoyl-CoA), EC 1.1.1.330
   H+_p+1 + 3-oxooctadecanoyl-CoA + NADPH => NADP(+)_C21H28N7O17P3 + 3-hydroxyoctadecanoyl-CoA  (endosomal membrane)
   Genes: COBRAProtein882 [YALI1A06453g]
   Rhea 35299, 35300; KEGG R07759; MetaNetX MNXR198511

16. B-hydroxyacyl-CoA dehydratase (trans-octadec-2-enoyl-CoA), EC 4.2.1.74, 4.2.1.134
   3-hydroxyoctadecanoyl-CoA <=> H2O + trans-octadec-2-enoyl-CoA  (endosomal membrane)
   Genes: YALI1_F15781g [YALI1F15781g]
   Rhea 35347, 35348; KEGG R07760; MetaNetX MNXR198513

17. trans-2-enoyl-CoA reductase (n-C18:0CoA), EC 1.3.1.93
   H+_p+1 + NADPH + trans-octadec-2-enoyl-CoA => stearoyl-CoA + NADP(+)_C21H28N7O17P3  (endosomal membrane)
   Genes: YALI1_A05116g [YALI1A05116g]

18. elongase II or III (3-oxoicosanoyl-CoA), EC 2.3.1.199, 2.3.1.-
   malonyl-CoA + stearoyl-CoA => CoA + CO2 + 3-oxoicosanoyl-CoA  (endosomal membrane)
   Genes: YALI1_B26350g [YALI1B26350g]

19. B-ketoacyl-CoA reductase (3-hydroxyicosanoyl-CoA), EC 1.1.1.330
   H+_p+1 + 3-oxoicosanoyl-CoA + NADPH => NADP(+)_C21H28N7O17P3 + 3-hydroxyicosanoyl-CoA  (endosomal membrane)
   Genes: COBRAProtein882 [YALI1A06453g]

20. B-hydroxyacyl-CoA dehydratase (trans-icos-2-enoyl-CoA), EC 4.2.1.74, 4.2.1.134
   3-hydroxyicosanoyl-CoA <=> H2O + trans-icos-2-enoyl-CoA  (endosomal membrane)
   Genes: YALI1_F15781g [YALI1F15781g]

21. trans-2-enoyl-CoA reductase (n-C20:0CoA), EC 1.3.1.93
   H+_p+1 + NADPH + trans-icos-2-enoyl-CoA => icosanoyl-CoA + NADP(+)_C21H28N7O17P3  (endosomal membrane)
   Genes: YALI1_A05116g [YALI1A05116g]

22. elongase II or III (3-oxodocosanoyl-CoA), EC 2.3.1.199, 2.3.1.-
   H+_p+1 + malonyl-CoA + icosanoyl-CoA => CoA + CO2 + 3-oxodocosanoyl-CoA  (endosomal membrane)
   Genes: YALI1_B26350g [YALI1B26350g]
   Rhea 35327, 35328; MetaNetX MNXR188750

23. B-ketoacyl-CoA reductase (3-hydroxydocosanoyl-CoA), EC 1.1.1.330
   H+_p+1 + 3-oxodocosanoyl-CoA + NADPH => NADP(+)_C21H28N7O17P3 + 3-hydroxydocosanoyl-CoA  (endosomal membrane)
   Genes: COBRAProtein882 [YALI1A06453g]
   MetaNetX MNXR153981

24. B-hydroxyacyl-CoA dehydratase (trans-docos-2-enoyl-CoA), EC 4.2.1.74, 4.2.1.134
   3-hydroxydocosanoyl-CoA <=> H2O + trans-docos-2-enoyl-CoA  (endosomal membrane)
   Genes: YALI1_F15781g [YALI1F15781g]

25. trans-2-enoyl-CoA reductase (n-C22:0CoA), EC 1.3.1.93
   H+_p+1 + NADPH + trans-docos-2-enoyl-CoA => docosanoyl-CoA + NADP(+)_C21H28N7O17P3  (endosomal membrane)
   Genes: YALI1_A05116g [YALI1A05116g]
   MetaNetX MNXR156042

26. elongase II or III (3-oxotetracosanoyl-CoA), EC 2.3.1.199, 2.3.1.-
   malonyl-CoA + docosanoyl-CoA => CoA + CO2 + 3-oxotetracosanoyl-CoA  (endosomal membrane)
   Genes: YALI1_B26350g [YALI1B26350g]
   Rhea 36507, 36508; MetaNetX MNXR146266

27. B-ketoacyl-CoA reductase (3-hydroxytetracosanoyl-CoA), EC 1.1.1.330
   H+_p+1 + 3-oxotetracosanoyl-CoA + NADPH => NADP(+)_C21H28N7O17P3 + 3-hydroxytetracosanoyl-CoA  (endosomal membrane)
   Genes: COBRAProtein882 [YALI1A06453g]
   MetaNetX MNXR153982

28. B-hydroxyacyl-CoA dehydratase (trans-tetracos-2-enoyl-CoA), EC 4.2.1.74, 4.2.1.134
   3-hydroxytetracosanoyl-CoA <=> H2O + trans-tetracos-2-enoyl-CoA  (endosomal membrane)
   Genes: YALI1_F15781g [YALI1F15781g]

29. trans-2-enoyl-CoA reductase (n-C24:0CoA), EC 1.3.1.93
   H+_p+1 + NADPH + trans-tetracos-2-enoyl-CoA => tetracosanoyl-CoA + NADP(+)_C21H28N7O17P3  (endosomal membrane)
   Genes: YALI1_A05116g [YALI1A05116g]
   Rhea 39203, 39204; MetaNetX MNXR103461

30. elongase III (3-oxohexacosanoyl-CoA), EC 2.3.1.199, 2.3.1.-
   malonyl-CoA + tetracosanoyl-CoA => CoA + CO2 + 3-oxohexacosanoyl-CoA  (endosomal membrane)
   Genes: YALI1_B26350g [YALI1B26350g]
   Rhea 36515, 36516; MetaNetX MNXR189283

31. B-ketoacyl-CoA reductase ((S)-3-hydroxyhexacosanoyl-CoA), EC 1.1.1.330
   H+_p+1 + 3-oxohexacosanoyl-CoA + NADPH => NADP(+)_C21H28N7O17P3 + (S)-3-hydroxyhexacosanoyl-CoA  (endosomal membrane)
   Genes: COBRAProtein882 [YALI1A06453g]
   Rhea 39207, 39208; MetaNetX MNXR189285

32. B-hydroxyacyl-CoA dehydratase (trans-hexacos-2-enoyl-CoA), EC 4.2.1.74, 4.2.1.134
   (S)-3-hydroxyhexacosanoyl-CoA <=> H2O + trans-hexacos-2-enoyl-CoA  (endosomal membrane)
   Genes: YALI1_F15781g [YALI1F15781g]
   MetaNetX MNXR153429

33. trans-2-enoyl-CoA reductase (n-C26:0CoA), EC 1.3.1.93
   H+_p+1 + NADPH + trans-hexacos-2-enoyl-CoA => NADP(+)_C21H28N7O17P3 + hexacosanoyl-CoA  (endosomal membrane)
   Genes: YALI1_A05116g [YALI1A05116g]

34. oleoyl-CoA desaturase (n-C18:1CoA - n-C18:2CoA), ER membrane, EC 1.14.19.1
   oleoyl-CoA + oxygen + NADH => 2 H2O + NAD + linoleoyl-CoA  (endosomal membrane)
   Genes: YALI1_C07638g [YALI1C07638g]
   MetaNetX MNXR131588

Genes: YALI1_E19172g, YALI1_B26350g, COBRAProtein882, YALI1_F15781g, YALI1_A05116g, YALI1_C07638g

Subsystem: Fatty acid elongation